Cardiolipin Biosynthesis CL(12:0/19:0/a-21:0/i-24:0) (SMP0265810)

Organism: Mus musculus
Category: Metabolite Pathway / Metabolic

Description:
Cardiolipin (CL) is an important component of the inner mitochondrial membrane where it constitutes about 20% of the total lipid composition. It is essential for the optimal function of numerous enzymes that are involved in mitochondrial energy metabolism (Wikipedia). Cardiolipin biosynthesis occurs mainly in the mitochondria, but there also exists an alternative synthesis route for CDP-diacylglycerol that takes place in the endoplasmic reticulum. This second route may supplement this pathway. All membrane-localized enzymes are coloured dark green in the image. First, dihydroxyacetone phosphate (or glycerone phosphate) from glycolysis is used by the cytosolic enzyme glycerol-3-phosphate dehydrogenase [NAD(+)] to synthesize sn-glycerol 3-phosphate. Second, the mitochondrial outer membrane enzyme glycerol-3-phosphate acyltransferase esterifies an acyl-group to the sn-1 position of sn-glycerol 3-phosphate to form 1-acyl-sn-glycerol 3-phosphate (lysophosphatidic acid or LPA). Third, the enzyme 1-acyl-sn-glycerol-3-phosphate acyltransferase converts LPA into phosphatidic acid (PA or 1,2-diacyl-sn-glycerol 3-phosphate) by esterifying an acyl-group to the sn-2 position of the glycerol backbone. PA is then transferred to the inner mitochondrial membrane to continue cardiolipin synthesis. Fourth, magnesium-dependent phosphatidate cytidylyltransferase catalyzes the conversion of PA into CDP-diacylglycerol. Fifth, CDP-diacylglycerol--glycerol-3-phosphate 3-phosphatidyltransferase synthesizes phosphatidylglycerophosphate (PGP). Sixth, phosphatidylglycerophosphatase and protein-tyrosine phosphatase dephosphorylates PGP to form phosphatidylglycerol (PG). Last, cardiolipin synthase catalyzes the synthesis of cardiolipin by transferring a phosphatidyl group from a second CDP-diacylglycerol to PG. It requires a divalent metal cation cofactor.

References:
PMID 3027100, PMID 3755721, PMID 3015943, PMID 1721057, PMID 16682971, PMID 16141072